# Fatty acid metabolism - Gigantopelta aegis (peltospirid snail)
KEGG pathway gae01212
Organism: Gigantopelta aegis (peltospirid snail) (Eukaryotes > Animals > other Protostomes > Mollusks)
Derived from the reference map by orthology, which does not show that the pathway is active here.
Class: Pathway map

## Fatty acid biosynthesis, elongation (module M00083, complete in this genome)
Step 1: Acetyl-[acyl-carrier protein] + Malonyl-[acyl-carrier protein] => Acetoacetyl-[acp]. Acetyl-[acyl-carrier protein] + Malonyl-[acyl-carrier protein] <=> Acetoacetyl-[acp] + CO2 + Acyl-carrier protein (R04355, EC 2.3.1.179, 2.3.1.85). Catalysed by fatty acid synthase, animal type: 121378992, 121387861; 3-oxoacyl-[acyl-carrier-protein] synthase II: 121367747.
Step 2: Acetoacetyl-[acp] => (3R)-3-Hydroxybutanoyl-[acyl-carrier protein]. (3R)-3-Hydroxybutanoyl-[acyl-carrier protein] + NADP+ <=> Acetoacetyl-[acp] + NADPH + H+ (R04533, EC 2.3.1.85). Catalysed by fatty acid synthase, animal type: 121378992, 121387861.
Step 3: (3R)-3-Hydroxybutanoyl-[acyl-carrier protein] => But-2-enoyl-[acyl-carrier protein]. (3R)-3-Hydroxybutanoyl-[acyl-carrier protein] <=> But-2-enoyl-[acyl-carrier protein] + H2O (R04428, EC 2.3.1.85). Catalysed by fatty acid synthase, animal type: 121378992, 121387861.
Step 4: But-2-enoyl-[acyl-carrier protein] => Butyryl-[acp]. Butyryl-[acp] + NADP+ <=> But-2-enoyl-[acyl-carrier protein] + NADPH + H+ (R04430, EC 2.3.1.85, 1.3.1.-). Catalysed by fatty acid synthase, animal type: 121378992, 121387861; mitochondrial enoyl-[acyl-carrier protein] reductase / trans-2-enoyl-CoA reductase: 121372223.
Step 5: Butyryl-[acp] + Malonyl-[acyl-carrier protein] => 3-Oxohexanoyl-[acp]. Butyryl-[acp] + Malonyl-[acyl-carrier protein] <=> 3-Oxohexanoyl-[acp] + CO2 + Acyl-carrier protein (R04952, EC 2.3.1.179, 2.3.1.85). Catalysed by fatty acid synthase, animal type: 121378992, 121387861; 3-oxoacyl-[acyl-carrier-protein] synthase II: 121367747.
Step 6: 3-Oxohexanoyl-[acp] => (3R)-3-Hydroxyhexanoyl-[acyl-carrier protein]. (3R)-3-Hydroxyhexanoyl-[acyl-carrier protein] + NADP+ <=> 3-Oxohexanoyl-[acp] + NADPH + H+ (R04953, EC 2.3.1.85). Catalysed by fatty acid synthase, animal type: 121378992, 121387861.
Step 7: (3R)-3-Hydroxyhexanoyl-[acyl-carrier protein] => trans-Hex-2-enoyl-[acp]. (3R)-3-Hydroxyhexanoyl-[acyl-carrier protein] <=> trans-Hex-2-enoyl-[acp] + H2O (R04954, EC 2.3.1.85). Catalysed by fatty acid synthase, animal type: 121378992, 121387861.
Step 8: trans-Hex-2-enoyl-[acp] => Hexanoyl-[acp]. Hexanoyl-[acp] + NADP+ <=> trans-Hex-2-enoyl-[acp] + NADPH + H+ (R04956, EC 2.3.1.85, 1.3.1.-). Catalysed by fatty acid synthase, animal type: 121378992, 121387861; mitochondrial enoyl-[acyl-carrier protein] reductase / trans-2-enoyl-CoA reductase: 121372223.
Step 9: Hexanoyl-[acp] + Malonyl-[acyl-carrier protein] => 3-Oxooctanoyl-[acp]. Hexanoyl-[acp] + Malonyl-[acyl-carrier protein] <=> 3-Oxooctanoyl-[acp] + CO2 + Acyl-carrier protein (R04957, EC 2.3.1.179, 2.3.1.85). Catalysed by fatty acid synthase, animal type: 121378992, 121387861; 3-oxoacyl-[acyl-carrier-protein] synthase II: 121367747.
Step 10: 3-Oxooctanoyl-[acp] => (3R)-3-Hydroxyoctanoyl-[acyl-carrier protein]. (3R)-3-Hydroxyoctanoyl-[acyl-carrier protein] + NADP+ <=> 3-Oxooctanoyl-[acp] + NADPH + H+ (R04536, EC 2.3.1.85). Catalysed by fatty acid synthase, animal type: 121378992, 121387861.
Step 11: (3R)-3-Hydroxyoctanoyl-[acyl-carrier protein] => trans-Oct-2-enoyl-[acp]. (3R)-3-Hydroxyoctanoyl-[acyl-carrier protein] <=> trans-Oct-2-enoyl-[acp] + H2O (R04537, EC 2.3.1.85). Catalysed by fatty acid synthase, animal type: 121378992, 121387861.
Step 12: trans-Oct-2-enoyl-[acp] => Octanoyl-[acp]. Octanoyl-[acp] + NADP+ <=> trans-Oct-2-enoyl-[acp] + NADPH + H+ (R04959, EC 2.3.1.85, 1.3.1.-). Catalysed by fatty acid synthase, animal type: 121378992, 121387861; mitochondrial enoyl-[acyl-carrier protein] reductase / trans-2-enoyl-CoA reductase: 121372223.
Step 13: Octanoyl-[acp] + Malonyl-[acyl-carrier protein] => 3-Oxodecanoyl-[acp]. Octanoyl-[acp] + Malonyl-[acyl-carrier protein] <=> 3-Oxodecanoyl-[acp] + CO2 + Acyl-carrier protein (R04960, EC 2.3.1.179, 2.3.1.85). Catalysed by fatty acid synthase, animal type: 121378992, 121387861; 3-oxoacyl-[acyl-carrier-protein] synthase II: 121367747.
Step 14: 3-Oxodecanoyl-[acp] => (3R)-3-Hydroxydecanoyl-[acyl-carrier protein]. (3R)-3-Hydroxydecanoyl-[acyl-carrier protein] + NADP+ <=> 3-Oxodecanoyl-[acp] + NADPH (R04534, EC 2.3.1.85). Catalysed by fatty acid synthase, animal type: 121378992, 121387861.
Step 15: (3R)-3-Hydroxydecanoyl-[acyl-carrier protein] => trans-Dec-2-enoyl-[acp]. (3R)-3-Hydroxydecanoyl-[acyl-carrier protein] <=> trans-Dec-2-enoyl-[acp] + H2O (R04535, EC 2.3.1.85). Catalysed by fatty acid synthase, animal type: 121378992, 121387861.
Step 16: trans-Dec-2-enoyl-[acp] => Decanoyl-[acp]. Decanoyl-[acp] + NADP+ <=> trans-Dec-2-enoyl-[acp] + NADPH + H+ (R04962, EC 2.3.1.85, 1.3.1.-). Catalysed by fatty acid synthase, animal type: 121378992, 121387861; mitochondrial enoyl-[acyl-carrier protein] reductase / trans-2-enoyl-CoA reductase: 121372223.
Step 17: Decanoyl-[acp] + Malonyl-[acyl-carrier protein] => 3-Oxododecanoyl-[acp]. Decanoyl-[acp] + Malonyl-[acyl-carrier protein] <=> 3-Oxododecanoyl-[acp] + CO2 + Acyl-carrier protein (R04963, EC 2.3.1.179, 2.3.1.85). Catalysed by fatty acid synthase, animal type: 121378992, 121387861; 3-oxoacyl-[acyl-carrier-protein] synthase II: 121367747.
Step 18: 3-Oxododecanoyl-[acp] => (3R)-3-Hydroxydodecanoyl-[acyl-carrier protein]. (3R)-3-Hydroxydodecanoyl-[acyl-carrier protein] + NADP+ <=> 3-Oxododecanoyl-[acp] + NADPH + H+ (R04964, EC 2.3.1.85). Catalysed by fatty acid synthase, animal type: 121378992, 121387861.
Step 19: (3R)-3-Hydroxydodecanoyl-[acyl-carrier protein] => trans-Dodec-2-enoyl-[acp]. (3R)-3-Hydroxydodecanoyl-[acyl-carrier protein] <=> trans-Dodec-2-enoyl-[acp] + H2O (R04965, EC 2.3.1.85). Catalysed by fatty acid synthase, animal type: 121378992, 121387861.
Step 20: trans-Dodec-2-enoyl-[acp] => Dodecanoyl-[acyl-carrier protein]. Dodecanoyl-[acyl-carrier protein] + NADP+ <=> trans-Dodec-2-enoyl-[acp] + NADPH + H+ (R04725, EC 2.3.1.85, 1.3.1.-). Catalysed by fatty acid synthase, animal type: 121378992, 121387861; mitochondrial enoyl-[acyl-carrier protein] reductase / trans-2-enoyl-CoA reductase: 121372223.
Step 21: Dodecanoyl-[acyl-carrier protein] + Malonyl-[acyl-carrier protein] => 3-Oxotetradecanoyl-[acp]. Dodecanoyl-[acyl-carrier protein] + Malonyl-[acyl-carrier protein] <=> 3-Oxotetradecanoyl-[acp] + CO2 + Acyl-carrier protein (R04726, EC 2.3.1.179, 2.3.1.85). Catalysed by fatty acid synthase, animal type: 121378992, 121387861; 3-oxoacyl-[acyl-carrier-protein] synthase II: 121367747.
Step 22: 3-Oxotetradecanoyl-[acp] => (3R)-3-Hydroxytetradecanoyl-[acyl-carrier protein]. (3R)-3-Hydroxytetradecanoyl-[acyl-carrier protein] + NADP+ <=> 3-Oxotetradecanoyl-[acp] + NADPH + H+ (R04566, EC 2.3.1.85). Catalysed by fatty acid synthase, animal type: 121378992, 121387861.
Step 23: (3R)-3-Hydroxytetradecanoyl-[acyl-carrier protein] => trans-Tetradec-2-enoyl-[acp]. (3R)-3-Hydroxytetradecanoyl-[acyl-carrier protein] <=> trans-Tetradec-2-enoyl-[acp] + H2O (R04568, EC 2.3.1.85). Catalysed by fatty acid synthase, animal type: 121378992, 121387861.
Step 24: trans-Tetradec-2-enoyl-[acp] => Tetradecanoyl-[acp]. Tetradecanoyl-[acp] + NADP+ <=> trans-Tetradec-2-enoyl-[acp] + NADPH + H+ (R04967, EC 2.3.1.85, 1.3.1.-). Catalysed by fatty acid synthase, animal type: 121378992, 121387861; mitochondrial enoyl-[acyl-carrier protein] reductase / trans-2-enoyl-CoA reductase: 121372223.
Step 25: Tetradecanoyl-[acp] + Malonyl-[acyl-carrier protein] => 3-Oxohexadecanoyl-[acp]. Tetradecanoyl-[acp] + Malonyl-[acyl-carrier protein] <=> 3-Oxohexadecanoyl-[acp] + CO2 + Acyl-carrier protein (R04968, EC 2.3.1.179, 2.3.1.85). Catalysed by fatty acid synthase, animal type: 121378992, 121387861; 3-oxoacyl-[acyl-carrier-protein] synthase II: 121367747.
Step 26: 3-Oxohexadecanoyl-[acp] => (3R)-3-Hydroxypalmitoyl-[acyl-carrier protein]. (3R)-3-Hydroxypalmitoyl-[acyl-carrier protein] + NADP+ <=> 3-Oxohexadecanoyl-[acp] + NADPH + H+ (R04543, EC 2.3.1.85). Catalysed by fatty acid synthase, animal type: 121378992, 121387861.
Step 27: (3R)-3-Hydroxypalmitoyl-[acyl-carrier protein] => trans-Hexadec-2-enoyl-[acp]. (3R)-3-Hydroxypalmitoyl-[acyl-carrier protein] <=> trans-Hexadec-2-enoyl-[acp] + H2O (R04544, EC 2.3.1.85). Catalysed by fatty acid synthase, animal type: 121378992, 121387861.
Step 28: trans-Hexadec-2-enoyl-[acp] => Hexadecanoyl-[acp]. Hexadecanoyl-[acp] + NADP+ <=> trans-Hexadec-2-enoyl-[acp] + NADPH + H+ (R04970, EC 2.3.1.85, 1.3.1.-). Catalysed by fatty acid synthase, animal type: 121378992, 121387861; mitochondrial enoyl-[acyl-carrier protein] reductase / trans-2-enoyl-CoA reductase: 121372223.

## beta-Oxidation (module M00087, complete in this genome)
Step 1: Palmitoyl-CoA => trans-Hexadec-2-enoyl-CoA. Palmitoyl-CoA + FAD <=> trans-Hexadec-2-enoyl-CoA + FADH2 (R01279, EC 1.3.3.6, 1.3.8.8, 1.3.8.9). Catalysed by acyl-CoA oxidase: 121369361, 121377310, 121377990, 121392640; long-chain-acyl-CoA dehydrogenase: 121385404; very long chain acyl-CoA dehydrogenase: 121375144.
Step 2: trans-Hexadec-2-enoyl-CoA <=> (S)-3-Hydroxyhexadecanoyl-CoA. (S)-3-Hydroxyhexadecanoyl-CoA <=> trans-Hexadec-2-enoyl-CoA + H2O (R04738, EC 4.2.1.17). Catalysed by enoyl-CoA hydratase: 121378856; enoyl-CoA hydratase / 3-hydroxyacyl-CoA dehydrogenase / 3,2-trans-enoyl-CoA isomerase: 121381196; enoyl-CoA hydratase / long-chain 3-hydroxyacyl-CoA dehydrogenase: 121374973.
Step 3: (S)-3-Hydroxyhexadecanoyl-CoA <=> 3-Oxopalmitoyl-CoA. (S)-3-Hydroxyhexadecanoyl-CoA + NAD+ <=> 3-Oxopalmitoyl-CoA + NADH + H+ (R04737, EC 1.1.1.211, 1.1.1.35). Catalysed by 3-hydroxyacyl-CoA dehydrogenase: 121378589; enoyl-CoA hydratase / 3-hydroxyacyl-CoA dehydrogenase / 3,2-trans-enoyl-CoA isomerase: 121381196; enoyl-CoA hydratase / long-chain 3-hydroxyacyl-CoA dehydrogenase: 121374973.
Step 4: 3-Oxopalmitoyl-CoA <=> Tetradecanoyl-CoA + Acetyl-CoA. Tetradecanoyl-CoA + Acetyl-CoA <=> CoA + 3-Oxopalmitoyl-CoA (R03991, EC 2.3.1.16). Catalysed by acetyl-CoA acyltransferase 2: 121380802; acetyl-CoA acyltransferase: 121374974; acetyl-CoA acyltransferase 1: 121380634.
Step 5: Tetradecanoyl-CoA => trans-Tetradec-2-enoyl-CoA. Tetradecanoyl-CoA + FAD <=> trans-Tetradec-2-enoyl-CoA + FADH2 (R03990, EC 1.3.3.6, 1.3.8.8, 1.3.8.9). Catalysed by acyl-CoA oxidase: 121369361, 121377310, 121377990, 121392640; long-chain-acyl-CoA dehydrogenase: 121385404; very long chain acyl-CoA dehydrogenase: 121375144.
Step 6: trans-Tetradec-2-enoyl-CoA <=> (S)-3-Hydroxytetradecanoyl-CoA. (S)-3-Hydroxytetradecanoyl-CoA <=> trans-Tetradec-2-enoyl-CoA + H2O (R04740, EC 4.2.1.17). Catalysed by enoyl-CoA hydratase: 121378856; enoyl-CoA hydratase / 3-hydroxyacyl-CoA dehydrogenase / 3,2-trans-enoyl-CoA isomerase: 121381196; enoyl-CoA hydratase / long-chain 3-hydroxyacyl-CoA dehydrogenase: 121374973.
Step 7: (S)-3-Hydroxytetradecanoyl-CoA <=> 3-Oxotetradecanoyl-CoA. (S)-3-Hydroxytetradecanoyl-CoA + NAD+ <=> 3-Oxotetradecanoyl-CoA + NADH (R04739, EC 1.1.1.211, 1.1.1.35). Catalysed by 3-hydroxyacyl-CoA dehydrogenase: 121378589; enoyl-CoA hydratase / 3-hydroxyacyl-CoA dehydrogenase / 3,2-trans-enoyl-CoA isomerase: 121381196; enoyl-CoA hydratase / long-chain 3-hydroxyacyl-CoA dehydrogenase: 121374973.
Step 8: 3-Oxotetradecanoyl-CoA <=> Lauroyl-CoA + Acetyl-CoA. Lauroyl-CoA + Acetyl-CoA <=> CoA + 3-Oxotetradecanoyl-CoA (R03858, EC 2.3.1.16). Catalysed by acetyl-CoA acyltransferase 2: 121380802; acetyl-CoA acyltransferase: 121374974; acetyl-CoA acyltransferase 1: 121380634.
Step 9: Lauroyl-CoA => 2-trans-Dodecenoyl-CoA. Lauroyl-CoA + FAD <=> 2-trans-Dodecenoyl-CoA + FADH2 (R03857, EC 1.3.3.6, 1.3.8.8). Catalysed by acyl-CoA oxidase: 121369361, 121377310, 121377990, 121392640; long-chain-acyl-CoA dehydrogenase: 121385404.
Step 10: 2-trans-Dodecenoyl-CoA <=> (S)-3-Hydroxydodecanoyl-CoA. (S)-3-Hydroxydodecanoyl-CoA <=> 2-trans-Dodecenoyl-CoA + H2O (R04170, EC 4.2.1.17). Catalysed by enoyl-CoA hydratase: 121378856; enoyl-CoA hydratase / 3-hydroxyacyl-CoA dehydrogenase / 3,2-trans-enoyl-CoA isomerase: 121381196; enoyl-CoA hydratase / long-chain 3-hydroxyacyl-CoA dehydrogenase: 121374973.
Step 11: (S)-3-Hydroxydodecanoyl-CoA <=> 3-Oxododecanoyl-CoA. (S)-3-Hydroxydodecanoyl-CoA + NAD+ <=> 3-Oxododecanoyl-CoA + NADH + H+ (R04741, EC 1.1.1.211, 1.1.1.35). Catalysed by 3-hydroxyacyl-CoA dehydrogenase: 121378589; enoyl-CoA hydratase / 3-hydroxyacyl-CoA dehydrogenase / 3,2-trans-enoyl-CoA isomerase: 121381196; enoyl-CoA hydratase / long-chain 3-hydroxyacyl-CoA dehydrogenase: 121374973.
Step 12: 3-Oxododecanoyl-CoA <=> Decanoyl-CoA + Acetyl-CoA. Decanoyl-CoA + Acetyl-CoA <=> CoA + 3-Oxododecanoyl-CoA (R04742, EC 2.3.1.16). Catalysed by acetyl-CoA acyltransferase 2: 121380802; acetyl-CoA acyltransferase: 121374974; acetyl-CoA acyltransferase 1: 121380634.
Step 13: Decanoyl-CoA => trans-Dec-2-enoyl-CoA. Decanoyl-CoA + FAD <=> trans-Dec-2-enoyl-CoA + FADH2 (R04754, EC 1.3.3.6, 1.3.8.8). Catalysed by acyl-CoA oxidase: 121369361, 121377310, 121377990, 121392640; long-chain-acyl-CoA dehydrogenase: 121385404.
Step 14: trans-Dec-2-enoyl-CoA <=> (S)-Hydroxydecanoyl-CoA. (S)-Hydroxydecanoyl-CoA <=> trans-Dec-2-enoyl-CoA + H2O (R04744, EC 4.2.1.17). Catalysed by enoyl-CoA hydratase: 121378856; enoyl-CoA hydratase / 3-hydroxyacyl-CoA dehydrogenase / 3,2-trans-enoyl-CoA isomerase: 121381196; enoyl-CoA hydratase / long-chain 3-hydroxyacyl-CoA dehydrogenase: 121374973.
Step 15: (S)-Hydroxydecanoyl-CoA <=> 3-Oxodecanoyl-CoA. (S)-Hydroxydecanoyl-CoA + NAD+ <=> 3-Oxodecanoyl-CoA + NADH + H+ (R04743, EC 1.1.1.211, 1.1.1.35). Catalysed by 3-hydroxyacyl-CoA dehydrogenase: 121378589; enoyl-CoA hydratase / 3-hydroxyacyl-CoA dehydrogenase / 3,2-trans-enoyl-CoA isomerase: 121381196; enoyl-CoA hydratase / long-chain 3-hydroxyacyl-CoA dehydrogenase: 121374973.
Step 16: 3-Oxodecanoyl-CoA <=> Octanoyl-CoA + Acetyl-CoA. Octanoyl-CoA + Acetyl-CoA <=> CoA + 3-Oxodecanoyl-CoA (R03778, EC 2.3.1.16). Catalysed by acetyl-CoA acyltransferase 2: 121380802; acetyl-CoA acyltransferase: 121374974; acetyl-CoA acyltransferase 1: 121380634.
Step 17: Octanoyl-CoA => trans-Oct-2-enoyl-CoA. Octanoyl-CoA + FAD <=> trans-Oct-2-enoyl-CoA + FADH2 (R03777, EC 1.3.3.6, 1.3.8.8). Catalysed by acyl-CoA oxidase: 121369361, 121377310, 121377990, 121392640; long-chain-acyl-CoA dehydrogenase: 121385404.
Step 18: trans-Oct-2-enoyl-CoA <=> (S)-3-Hydroxyoctanoyl-CoA. (S)-3-Hydroxyoctanoyl-CoA <=> trans-Oct-2-enoyl-CoA + H2O (R04746, EC 4.2.1.17). Catalysed by enoyl-CoA hydratase: 121378856; enoyl-CoA hydratase / 3-hydroxyacyl-CoA dehydrogenase / 3,2-trans-enoyl-CoA isomerase: 121381196; enoyl-CoA hydratase / long-chain 3-hydroxyacyl-CoA dehydrogenase: 121374973.
Step 19: (S)-3-Hydroxyoctanoyl-CoA <=> 3-Oxooctanoyl-CoA. (S)-3-Hydroxyoctanoyl-CoA + NAD+ <=> 3-Oxooctanoyl-CoA + NADH + H+ (R04745, EC 1.1.1.211, 1.1.1.35). Catalysed by 3-hydroxyacyl-CoA dehydrogenase: 121378589; enoyl-CoA hydratase / 3-hydroxyacyl-CoA dehydrogenase / 3,2-trans-enoyl-CoA isomerase: 121381196; enoyl-CoA hydratase / long-chain 3-hydroxyacyl-CoA dehydrogenase: 121374973.
Step 20: 3-Oxooctanoyl-CoA <=> Hexanoyl-CoA + Acetyl-CoA. Hexanoyl-CoA + Acetyl-CoA <=> CoA + 3-Oxooctanoyl-CoA (R04747, EC 2.3.1.16). Catalysed by acetyl-CoA acyltransferase 2: 121380802; acetyl-CoA acyltransferase: 121374974; acetyl-CoA acyltransferase 1: 121380634.
Step 21: Hexanoyl-CoA => trans-Hex-2-enoyl-CoA. Hexanoyl-CoA + FAD <=> trans-Hex-2-enoyl-CoA + FADH2 (R04751, EC 1.3.3.6, 1.3.8.1, 1.3.8.5, 1.3.8.8). Catalysed by acyl-CoA oxidase: 121369361, 121377310, 121377990, 121392640; butyryl-CoA dehydrogenase: 121368015; long-chain-acyl-CoA dehydrogenase: 121385404; short-chain 2-methylacyl-CoA dehydrogenase: 121384123.
Step 22: trans-Hex-2-enoyl-CoA <=> (S)-Hydroxyhexanoyl-CoA. (S)-Hydroxyhexanoyl-CoA <=> trans-Hex-2-enoyl-CoA + H2O (R04749, EC 4.2.1.17). Catalysed by enoyl-CoA hydratase: 121378856; enoyl-CoA hydratase / 3-hydroxyacyl-CoA dehydrogenase / 3,2-trans-enoyl-CoA isomerase: 121381196; enoyl-CoA hydratase / long-chain 3-hydroxyacyl-CoA dehydrogenase: 121374973.
Step 23: (S)-Hydroxyhexanoyl-CoA <=> 3-Oxohexanoyl-CoA. (S)-Hydroxyhexanoyl-CoA + NAD+ <=> 3-Oxohexanoyl-CoA + NADH + H+ (R04748, EC 1.1.1.211, 1.1.1.35). Catalysed by 3-hydroxyacyl-CoA dehydrogenase: 121378589; enoyl-CoA hydratase / 3-hydroxyacyl-CoA dehydrogenase / 3,2-trans-enoyl-CoA isomerase: 121381196; enoyl-CoA hydratase / long-chain 3-hydroxyacyl-CoA dehydrogenase: 121374973.
Step 24: 3-Oxohexanoyl-CoA <=> Butanoyl-CoA + Acetyl-CoA. Acetyl-CoA + Butanoyl-CoA <=> CoA + 3-Oxohexanoyl-CoA (R01177, EC 2.3.1.16, 2.3.1.9). Catalysed by acetyl-CoA C-acetyltransferase: 121370808, 121372120; acetyl-CoA acyltransferase 2: 121380802; acetyl-CoA acyltransferase: 121374974; acetyl-CoA acyltransferase 1: 121380634.
Step 25: Butanoyl-CoA <=> Crotonoyl-CoA. Butanoyl-CoA + FAD <=> FADH2 + Crotonoyl-CoA (R01175, EC 1.3.3.6, 1.3.8.1). Catalysed by acyl-CoA oxidase: 121369361, 121377310, 121377990, 121392640; butyryl-CoA dehydrogenase: 121368015; short-chain 2-methylacyl-CoA dehydrogenase: 121384123.
Step 26: Crotonoyl-CoA <=> (S)-3-Hydroxybutanoyl-CoA. (S)-3-Hydroxybutanoyl-CoA <=> Crotonoyl-CoA + H2O (R03026, EC 4.2.1.17). Catalysed by enoyl-CoA hydratase: 121378856; enoyl-CoA hydratase / 3-hydroxyacyl-CoA dehydrogenase / 3,2-trans-enoyl-CoA isomerase: 121381196; enoyl-CoA hydratase / long-chain 3-hydroxyacyl-CoA dehydrogenase: 121374973.
Step 27: (S)-3-Hydroxybutanoyl-CoA <=> Acetoacetyl-CoA. (S)-3-Hydroxybutanoyl-CoA + NAD+ <=> Acetoacetyl-CoA + NADH + H+ (R01975, EC 1.1.1.35). Catalysed by 3-hydroxyacyl-CoA dehydrogenase: 121378589; enoyl-CoA hydratase / 3-hydroxyacyl-CoA dehydrogenase / 3,2-trans-enoyl-CoA isomerase: 121381196.
Step 28: Acetoacetyl-CoA <=> Acetyl-CoA. 2 Acetyl-CoA <=> CoA + Acetoacetyl-CoA (R00238, EC 2.3.1.16, 2.3.1.9). Catalysed by acetyl-CoA C-acetyltransferase: 121370808, 121372120; acetyl-CoA acyltransferase 2: 121380802; acetyl-CoA acyltransferase: 121374974; acetyl-CoA acyltransferase 1: 121380634.

## Fatty acid elongation in mitochondria (module M00085, complete in this genome)
Step 1: Acyl-CoA + Acetyl-CoA => 3-Oxoacyl-CoA. Acyl-CoA + Acetyl-CoA <=> CoA + 3-Oxoacyl-CoA (R00391, EC 2.3.1.16). Catalysed by acetyl-CoA acyltransferase 2: 121380802; acetyl-CoA acyltransferase: 121374974.
Step 2: 3-Oxoacyl-CoA => (3S)-3-Hydroxyacyl-CoA. (3S)-3-Hydroxyacyl-CoA + NAD+ <=> 3-Oxoacyl-CoA + NADH + H+ (R01778, EC 1.1.1.211, 1.1.1.35). Catalysed by 3-hydroxyacyl-CoA dehydrogenase: 121378589; enoyl-CoA hydratase / long-chain 3-hydroxyacyl-CoA dehydrogenase: 121374973.
Step 3: (3S)-3-Hydroxyacyl-CoA => trans-2,3-Dehydroacyl-CoA. (3S)-3-Hydroxyacyl-CoA <=> trans-2,3-Dehydroacyl-CoA + H2O (R02685, EC 4.2.1.17). Catalysed by enoyl-CoA hydratase: 121378856; enoyl-CoA hydratase / long-chain 3-hydroxyacyl-CoA dehydrogenase: 121374973.
Step 4: trans-2,3-Dehydroacyl-CoA => Acyl-CoA. Acyl-CoA + NADP+ <=> trans-2,3-Dehydroacyl-CoA + NADPH + H+ (R07162, EC 1.3.1.38). Catalysed by mitochondrial enoyl-[acyl-carrier protein] reductase / trans-2-enoyl-CoA reductase: 121372223.
Step 5: From the substrate of step 1: Butanoyl-CoA + Acetyl-CoA <=> 3-Oxohexanoyl-CoA. Reaction R01177 (121370808, 121372120, 121380802, 121374974, 121380634), as in step 24 of module M00087.
Step 6: 3-Oxohexanoyl-CoA <=> (S)-Hydroxyhexanoyl-CoA. Reaction R04748 (121378589, 121381196, 121374973), as in step 23 of module M00087.
Step 7: (S)-Hydroxyhexanoyl-CoA <=> trans-Hex-2-enoyl-CoA. Reaction R04749 (121378856, 121381196, 121374973), as in step 22 of module M00087.
Step 8: trans-Hex-2-enoyl-CoA => Hexanoyl-CoA. trans-Hex-2-enoyl-CoA + NADPH + H+ <=> Hexanoyl-CoA + NADP+ (R06985, EC 1.3.1.38). Catalysed by mitochondrial enoyl-[acyl-carrier protein] reductase / trans-2-enoyl-CoA reductase: 121372223.
Step 9: Hexanoyl-CoA + Acetyl-CoA <=> 3-Oxooctanoyl-CoA. Reaction R04747 (121380802, 121374974, 121380634), as in step 20 of module M00087.
Step 10: 3-Oxooctanoyl-CoA <=> (S)-3-Hydroxyoctanoyl-CoA. Reaction R04745 (121378589, 121381196, 121374973), as in step 19 of module M00087.
Step 11: (S)-3-Hydroxyoctanoyl-CoA <=> trans-Oct-2-enoyl-CoA. Reaction R04746 (121378856, 121381196, 121374973), as in step 18 of module M00087.
Step 12: trans-Oct-2-enoyl-CoA => Octanoyl-CoA. Octanoyl-CoA + NADP+ <=> trans-Oct-2-enoyl-CoA + NADPH + H+ (R03776, EC 1.3.1.38). Catalysed by mitochondrial enoyl-[acyl-carrier protein] reductase / trans-2-enoyl-CoA reductase: 121372223.
Step 13: Octanoyl-CoA + Acetyl-CoA <=> 3-Oxodecanoyl-CoA. Reaction R03778 (121380802, 121374974, 121380634), as in step 16 of module M00087.
Step 14: 3-Oxodecanoyl-CoA <=> (S)-Hydroxydecanoyl-CoA. Reaction R04743 (121378589, 121381196, 121374973), as in step 15 of module M00087.
Step 15: (S)-Hydroxydecanoyl-CoA <=> trans-Dec-2-enoyl-CoA. Reaction R04744 (121378856, 121381196, 121374973), as in step 14 of module M00087.
Step 16: trans-Dec-2-enoyl-CoA => Decanoyl-CoA. Decanoyl-CoA + NADP+ <=> trans-Dec-2-enoyl-CoA + NADPH + H+ (R04753, EC 1.3.1.38). Catalysed by mitochondrial enoyl-[acyl-carrier protein] reductase / trans-2-enoyl-CoA reductase: 121372223.
Step 17: Decanoyl-CoA + Acetyl-CoA <=> 3-Oxododecanoyl-CoA. Reaction R04742 (121380802, 121374974, 121380634), as in step 12 of module M00087.
Step 18: 3-Oxododecanoyl-CoA <=> (S)-3-Hydroxydodecanoyl-CoA. Reaction R04741 (121378589, 121381196, 121374973), as in step 11 of module M00087.
Step 19: (S)-3-Hydroxydodecanoyl-CoA <=> 2-trans-Dodecenoyl-CoA. Reaction R04170 (121378856, 121381196, 121374973), as in step 10 of module M00087.
Step 20: 2-trans-Dodecenoyl-CoA => Lauroyl-CoA. Lauroyl-CoA + NADP+ <=> 2-trans-Dodecenoyl-CoA + NADPH + H+ (R03856, EC 1.3.1.38). Catalysed by mitochondrial enoyl-[acyl-carrier protein] reductase / trans-2-enoyl-CoA reductase: 121372223.
Step 21: Lauroyl-CoA + Acetyl-CoA <=> 3-Oxotetradecanoyl-CoA. Reaction R03858 (121380802, 121374974, 121380634), as in step 8 of module M00087.
Step 22: 3-Oxotetradecanoyl-CoA <=> (S)-3-Hydroxytetradecanoyl-CoA. Reaction R04739 (121378589, 121381196, 121374973), as in step 7 of module M00087.
Step 23: (S)-3-Hydroxytetradecanoyl-CoA <=> trans-Tetradec-2-enoyl-CoA. Reaction R04740 (121378856, 121381196, 121374973), as in step 6 of module M00087.
Step 24: trans-Tetradec-2-enoyl-CoA => Tetradecanoyl-CoA. Tetradecanoyl-CoA + NADP+ <=> trans-Tetradec-2-enoyl-CoA + NADPH + H+ (R03989, EC 1.3.1.38). Catalysed by mitochondrial enoyl-[acyl-carrier protein] reductase / trans-2-enoyl-CoA reductase: 121372223.
Step 25: Tetradecanoyl-CoA + Acetyl-CoA <=> 3-Oxopalmitoyl-CoA. Reaction R03991 (121380802, 121374974, 121380634), as in step 4 of module M00087.
Step 26: 3-Oxopalmitoyl-CoA <=> (S)-3-Hydroxyhexadecanoyl-CoA. Reaction R04737 (121378589, 121381196, 121374973), as in step 3 of module M00087.
Step 27: (S)-3-Hydroxyhexadecanoyl-CoA <=> trans-Hexadec-2-enoyl-CoA. Reaction R04738 (121378856, 121381196, 121374973), as in step 2 of module M00087.
Step 28: trans-Hexadec-2-enoyl-CoA => Palmitoyl-CoA. Palmitoyl-CoA + NADP+ <=> trans-Hexadec-2-enoyl-CoA + NADPH + H+ (R01278, EC 1.3.1.38). Catalysed by mitochondrial enoyl-[acyl-carrier protein] reductase / trans-2-enoyl-CoA reductase: 121372223.

## beta-Oxidation, peroxisome, VLCFA (module M00861, complete in this genome)
Step 1: (6Z,9Z,12Z,15Z,18Z,21Z)-Tetracosahexaenoyl-CoA => (2E,6Z,9Z,12Z,15Z,18Z,21Z)-Tetracosaheptaenoyl-CoA. (6Z,9Z,12Z,15Z,18Z,21Z)-Tetracosahexaenoyl-CoA + Oxygen <=> (2E,6Z,9Z,12Z,15Z,18Z,21Z)-Tetracosaheptaenoyl-CoA + Hydrogen peroxide (R07934, EC 1.3.3.6). Catalysed by acyl-CoA oxidase: 121369361, 121377310, 121377990, 121392640.
Step 2: (2E,6Z,9Z,12Z,15Z,18Z,21Z)-Tetracosaheptaenoyl-CoA => (3R,6Z,9Z,12Z,15Z,18Z,21Z)-3-Hydroxytetracosahexaenoyl-CoA. (3R,6Z,9Z,12Z,15Z,18Z,21Z)-3-Hydroxytetracosahexaenoyl-CoA <=> (2E,6Z,9Z,12Z,15Z,18Z,21Z)-Tetracosaheptaenoyl-CoA + H2O (R07935, EC 4.2.1.119). Catalysed by (3R)-3-hydroxyacyl-CoA dehydrogenase / 3a,7a,12a-trihydroxy-5b-cholest-24-enoyl-CoA hydratase / enoyl-CoA hydratase 2: 121385566.
Step 3: (3R,6Z,9Z,12Z,15Z,18Z,21Z)-3-Hydroxytetracosahexaenoyl-CoA => (6Z,9Z,12Z,15Z,18Z,21Z)-3-Oxotetracosahexaenoyl-CoA. (3R,6Z,9Z,12Z,15Z,18Z,21Z)-3-Hydroxytetracosahexaenoyl-CoA + NAD+ <=> (6Z,9Z,12Z,15Z,18Z,21Z)-3-Oxotetracosahexaenoyl-CoA + NADH + H+ (R07936, EC 1.1.1.-). Catalysed by (3R)-3-hydroxyacyl-CoA dehydrogenase / 3a,7a,12a-trihydroxy-5b-cholest-24-enoyl-CoA hydratase / enoyl-CoA hydratase 2: 121385566.
Step 4: (6Z,9Z,12Z,15Z,18Z,21Z)-3-Oxotetracosahexaenoyl-CoA => (4Z,7Z,10Z,13Z,16Z,19Z)-Docosahexaenoyl-CoA. (4Z,7Z,10Z,13Z,16Z,19Z)-Docosahexaenoyl-CoA + Acetyl-CoA <=> CoA + (6Z,9Z,12Z,15Z,18Z,21Z)-3-Oxotetracosahexaenoyl-CoA (R07937, EC 2.3.1.16, 2.3.1.176). Catalysed by acetyl-CoA acyltransferase 1: 121380634; sterol carrier protein 2: 121374353.
Step 5: New starting compound: (6Z,9Z,12Z,15Z,18Z)-Tetracosapentaenoyl-CoA => (2E,6Z,9Z,12Z,15Z,18Z)-Tetracosahexaenoyl-CoA. (6Z,9Z,12Z,15Z,18Z)-Tetracosapentaenoyl-CoA + Oxygen <=> (2E,6Z,9Z,12Z,15Z,18Z)-Tetracosahexaenoyl-CoA + Hydrogen peroxide (R07950, EC 1.3.3.6). Catalysed by acyl-CoA oxidase: 121369361, 121377310, 121377990, 121392640.
Step 6: (2E,6Z,9Z,12Z,15Z,18Z)-Tetracosahexaenoyl-CoA => (3R,6Z,9Z,12Z,15Z,18Z)-3-Hydroxytetracosapentaenoyl-CoA. (3R,6Z,9Z,12Z,15Z,18Z)-3-Hydroxytetracosapentaenoyl-CoA <=> (2E,6Z,9Z,12Z,15Z,18Z)-Tetracosahexaenoyl-CoA + H2O (R07951, EC 4.2.1.119). Catalysed by (3R)-3-hydroxyacyl-CoA dehydrogenase / 3a,7a,12a-trihydroxy-5b-cholest-24-enoyl-CoA hydratase / enoyl-CoA hydratase 2: 121385566.
Step 7: (3R,6Z,9Z,12Z,15Z,18Z)-3-Hydroxytetracosapentaenoyl-CoA => (6Z,9Z,12Z,15Z,18Z)-3-Oxotetracosapentaenoyl-CoA. (3R,6Z,9Z,12Z,15Z,18Z)-3-Hydroxytetracosapentaenoyl-CoA + NAD+ <=> (6Z,9Z,12Z,15Z,18Z)-3-Oxotetracosapentaenoyl-CoA + NADH + H+ (R07952, EC 1.1.1.-). Catalysed by (3R)-3-hydroxyacyl-CoA dehydrogenase / 3a,7a,12a-trihydroxy-5b-cholest-24-enoyl-CoA hydratase / enoyl-CoA hydratase 2: 121385566.
Step 8: (6Z,9Z,12Z,15Z,18Z)-3-Oxotetracosapentaenoyl-CoA => (4Z,7Z,10Z,13Z,16Z)-Docosapentaenoyl-CoA. (4Z,7Z,10Z,13Z,16Z)-Docosapentaenoyl-CoA + Acetyl-CoA <=> CoA + (6Z,9Z,12Z,15Z,18Z)-3-Oxotetracosapentaenoyl-CoA (R07953, EC 2.3.1.16, 2.3.1.176). Catalysed by acetyl-CoA acyltransferase 1: 121380634; sterol carrier protein 2: 121374353.

## Fatty acid biosynthesis, initiation (module M00082, complete in this genome)
Step 1: Acetyl-CoA => Malonyl-CoA. ATP + Acetyl-CoA + HCO3- <=> ADP + Orthophosphate + Malonyl-CoA (R00742, EC 6.4.1.2). Catalysed by acetyl-CoA carboxylase / biotin carboxylase 1: 121370690.
Step 2: Malonyl-CoA => Malonyl-[acyl-carrier protein]. Malonyl-CoA + Acyl-carrier protein <=> CoA + Malonyl-[acyl-carrier protein] (R01626, EC 2.3.1.39, 2.3.1.85). Catalysed by [acyl-carrier-protein] S-malonyltransferase: 121388470; fatty acid synthase, animal type: 121378992, 121387861.
Step 3: From the substrate of step 1: Acetyl-CoA => Acetyl-[acyl-carrier protein]. Acetyl-CoA + Acyl-carrier protein <=> CoA + Acetyl-[acyl-carrier protein] (R01624, EC 2.3.1.85). Catalysed by fatty acid synthase, animal type: 121378992, 121387861.
Step 4: Acetyl-[acyl-carrier protein] + Malonyl-[acyl-carrier protein] => Acetoacetyl-[acp]. Reaction R04355 (121378992, 121387861, 121367747), as in step 1 of module M00083.

## Further reactions
Hexadecanoic acid => Palmitoyl-CoA. ATP + Hexadecanoic acid + CoA <=> AMP + Palmitoyl-CoA + Diphosphate (R01280, EC 6.2.1.3). Catalysed by long-chain-fatty-acid---CoA ligase: 121374671, 121376880, 121378613, 121378906, 121379290, 121379969; long-chain-fatty-acid---CoA ligase: 121387085, 121391886.
Hexadecanoyl-[acp] => Hexadecanoic acid. Hexadecanoyl-[acp] + H2O <=> Acyl-carrier protein + Hexadecanoic acid (R01706, EC 2.3.1.85). Catalysed by fatty acid synthase, animal type: 121378992, 121387861.
Hexadecanoyl-[acp] => 3-Oxostearoyl-[acp]. Hexadecanoyl-[acp] + Malonyl-[acyl-carrier protein] <=> 3-Oxostearoyl-[acp] + Acyl-carrier protein + CO2 (R07762, EC 2.3.1.179, 2.3.1.199). Catalysed by 3-oxoacyl-[acyl-carrier-protein] synthase II: 121367747; elongation of very long chain fatty acids protein 6: 121380000.
Palmitoyl-CoA => Hexadecanoic acid. Palmitoyl-CoA + H2O <=> CoA + Hexadecanoic acid (R01274, EC 3.1.2.22). Catalysed by palmitoyl-protein thioesterase: 121375373, 121384229.
Palmitoyl-CoA => 3-Oxostearoyl-CoA. Malonyl-CoA + Palmitoyl-CoA <=> 3-Oxostearoyl-CoA + CoA + CO2 (R07758, EC 2.3.1.199). Catalysed by elongation of very long chain fatty acids protein 6: 121380000.
3-Oxostearoyl-CoA => 3-Hydroxyoctadecanoyl-CoA. 3-Oxostearoyl-CoA + NADPH + H+ <=> 3-Hydroxyoctadecanoyl-CoA + NADP+ (R07759, EC 1.1.1.330). Catalysed by 17beta-estradiol 17-dehydrogenase / very-long-chain 3-oxoacyl-CoA reductase: 121381176.
3-Hydroxyoctadecanoyl-CoA => (2E)-Octadecenoyl-CoA. 3-Hydroxyoctadecanoyl-CoA <=> (2E)-Octadecenoyl-CoA + H2O (R07760, EC 4.2.1.134). Catalysed by very-long-chain (3R)-3-hydroxyacyl-CoA dehydratase: 121377076, 121378683.
(2E)-Octadecenoyl-CoA => Stearoyl-CoA. (2E)-Octadecenoyl-CoA + NADPH + H+ <=> Stearoyl-CoA + NADP+ (R07761, EC 1.3.1.93). Catalysed by very-long-chain enoyl-CoA reductase: 121374304.
Links Stearoyl-CoA and Oleoyl-CoA. Stearoyl-CoA + 2 Ferrocytochrome b5 + Oxygen + 2 H+ <=> Oleoyl-CoA + 2 Ferricytochrome b5 + 2 H2O (R02222, EC 1.14.19.1). Catalysed by stearoyl-CoA desaturase (Delta-9 desaturase): 121378511.
Links Oleoyl-CoA and Linoleoyl-CoA. Oleoyl-CoA + 2 Ferrocytochrome b5 + Oxygen + 2 H+ <=> Linoleoyl-CoA + 2 Ferricytochrome b5 + 2 H2O (R11043, EC 1.14.19.6). Catalysed by omega-6 fatty acid desaturase / acyl-lipid omega-6 desaturase (Delta-12 desaturase): 121374992, 121375004.
Linoleoyl-CoA => gamma-Linolenoyl-CoA. Linoleoyl-CoA + 2 Ferrocytochrome b5 + Oxygen + 2 H+ <=> gamma-Linolenoyl-CoA + 2 Ferricytochrome b5 + 2 H2O (R03814, EC 1.14.19.3). Catalysed by acyl-CoA 6-desaturase (Delta-6 desaturase): 121387335, 121387621, 121387746.
(9Z,12Z,15Z)-Octadecatrienoyl-CoA => (6Z,9Z,12Z,15Z)-Octadecatetraenoyl-CoA. (9Z,12Z,15Z)-Octadecatrienoyl-CoA + 2 Ferrocytochrome b5 + Oxygen + 2 H+ <=> (6Z,9Z,12Z,15Z)-Octadecatetraenoyl-CoA + 2 Ferricytochrome b5 + 2 H2O (R07933, EC 1.14.19.3). Catalysed by acyl-CoA 6-desaturase (Delta-6 desaturase): 121387335, 121387621, 121387746.
Oleoyl-CoA => (6Z,9Z)-Octadecadienoyl-CoA. Oleoyl-CoA + 2 Ferrocytochrome b5 + Oxygen + 2 H+ <=> (6Z,9Z)-Octadecadienoyl-CoA + 2 Ferricytochrome b5 + 2 H2O (R12167, EC 1.14.19.3). Catalysed by acyl-CoA 6-desaturase (Delta-6 desaturase): 121387335, 121387621, 121387746.
L-Palmitoylcarnitine => Palmitoyl-CoA. Palmitoyl-CoA + L-Carnitine <=> CoA + L-Palmitoylcarnitine (R01923, EC 2.3.1.21). Catalysed by carnitine O-palmitoyltransferase 1, liver isoform: 121370983; carnitine O-palmitoyltransferase 2: 121367783.
(9Z,12Z,15Z,18Z,21Z)-Tetracosapentaenoyl-CoA => (6Z,9Z,12Z,15Z,18Z,21Z)-Tetracosahexaenoyl-CoA. (9Z,12Z,15Z,18Z,21Z)-Tetracosapentaenoyl-CoA + 2 Ferrocytochrome b5 + Oxygen + 2 H+ <=> (6Z,9Z,12Z,15Z,18Z,21Z)-Tetracosahexaenoyl-CoA + 2 Ferricytochrome b5 + 2 H2O (R11110, EC 1.14.19.3). Catalysed by acyl-CoA 6-desaturase (Delta-6 desaturase): 121387335, 121387621, 121387746.
(9Z,12Z,15Z,18Z)-Tetracosatetraenoyl-CoA => (6Z,9Z,12Z,15Z,18Z)-Tetracosapentaenoyl-CoA. (9Z,12Z,15Z,18Z)-Tetracosatetraenoyl-CoA + 2 Ferrocytochrome b5 + Oxygen + 2 H+ <=> (6Z,9Z,12Z,15Z,18Z)-Tetracosapentaenoyl-CoA + 2 Ferricytochrome b5 + 2 H2O (R11111, EC 1.14.19.3). Catalysed by acyl-CoA 6-desaturase (Delta-6 desaturase): 121387335, 121387621, 121387746.
Icosenoyl-CoA => (8Z,11Z)-Icosadienoyl-CoA. Icosenoyl-CoA + 2 Ferrocytochrome b5 + Oxygen + 2 H+ <=> (8Z,11Z)-Icosadienoyl-CoA + 2 Ferricytochrome b5 + 2 H2O (R12168, EC 1.14.19.3). Catalysed by acyl-CoA 6-desaturase (Delta-6 desaturase): 121387335, 121387621, 121387746.
(11Z,14Z,17Z)-Icosatrienoyl-CoA => (8Z,11Z,14Z,17Z)-Icosatetraenoyl-CoA. (11Z,14Z,17Z)-Icosatrienoyl-CoA + 2 Ferrocytochrome b5 + Oxygen + 2 H+ <=> (8Z,11Z,14Z,17Z)-Icosatetraenoyl-CoA + 2 Ferricytochrome b5 + 2 H2O (R12170, EC 1.14.19.3). Catalysed by acyl-CoA 6-desaturase (Delta-6 desaturase): 121387335, 121387621, 121387746.
(11Z,14Z)-Icosadienoyl-CoA => 8,11,14-Eicosatrienoyl-CoA. (11Z,14Z)-Icosadienoyl-CoA + 2 Ferrocytochrome b5 + Oxygen + 2 H+ <=> 8,11,14-Eicosatrienoyl-CoA + 2 Ferricytochrome b5 + 2 H2O (R12171, EC 1.14.19.3). Catalysed by acyl-CoA 6-desaturase (Delta-6 desaturase): 121387335, 121387621, 121387746.
Malonate => Malonyl-CoA. ATP + Malonate + CoA <=> AMP + Diphosphate + Malonyl-CoA (R12300, EC 6.2.1.76, 6.2.1.-). Catalysed by malonyl-CoA/methylmalonyl-CoA synthetase: 121388950.

## Other genes on the map
121375052: elongation of very long chain fatty acids protein 5-like isoform X1 [K10244; EC 2.3.1.199]
121374260: elongation of very long chain fatty acids protein 4-like isoform X1 [K10249; EC 2.3.1.199]
121376280: elongation of very long chain fatty acids protein 4-like [K10249; EC 2.3.1.199]
121379297: elongation of very long chain fatty acids protein 4-like [K10249; EC 2.3.1.199]
121380673: elongation of very long chain fatty acids protein 4-like isoform X1 [K10249; EC 2.3.1.199]
121381012: elongation of very long chain fatty acids protein 4-like [K10249; EC 2.3.1.199]
121375142: elongation of very long chain fatty acids protein 7-like [K10250; EC 2.3.1.199]
121366790: 3-oxoacyl-[acyl-carrier-protein] reductase FabG-like [K13370; EC 1.1.1.62, 1.1.1.239]
121384358: estradiol 17-beta-dehydrogenase 8-like [K13370; EC 1.1.1.62, 1.1.1.239]

## Modules complete in this genome
beta-Oxidation, acyl-CoA synthesis (M00086)
Fatty acid elongation in endoplasmic reticulum (M00415)
Fatty acid biosynthesis, initiation (M00082)
Fatty acid biosynthesis, elongation (M00083)
Fatty acid elongation in mitochondria (M00085)
beta-Oxidation (M00087)
beta-Oxidation, peroxisome, VLCFA (M00861)
